Arginine and proline metabolism - Corynebacterium sp. sy039
KEGG pathway cory00330
Organism: Corynebacterium sp. sy039 (Prokaryotes > Bacteria > Actinomycetota > Corynebacterium)
Genes are placed on KEGG's reference pathway by orthology. The organism may not use every step.
Class: Metabolism > Amino acid metabolism

## Proline biosynthesis, glutamate => proline (module M00015, complete in this genome)
1) L-Glutamate => L-Glutamyl 5-phosphate. ATP + L-Glutamate <=> ADP + L-Glutamyl 5-phosphate (R00239, EC 2.7.2.11). Catalysed by glutamate 5-kinase: FQV43_07750.
2) L-Glutamyl 5-phosphate => L-Glutamate 5-semialdehyde. L-Glutamate 5-semialdehyde + Orthophosphate + NADP+ <=> L-Glutamyl 5-phosphate + NADPH + H+ (R03313, EC 1.2.1.41). Catalysed by glutamate-5-semialdehyde dehydrogenase: FQV43_07745.
3) L-Glutamate 5-semialdehyde <=> (S)-1-Pyrroline-5-carboxylate. L-Glutamate 5-semialdehyde <=> (S)-1-Pyrroline-5-carboxylate + H2O (R03314). Non-enzymatic.
4) (S)-1-Pyrroline-5-carboxylate <=> L-Proline. L-Proline + NADP+ <=> (S)-1-Pyrroline-5-carboxylate + NADPH + H+ (R01251, EC 1.5.1.2). Catalysed by pyrroline-5-carboxylate reductase: proC (FQV43_08955).

## Proline degradation, proline => glutamate (module M00970, complete in this genome)
1) L-Proline => (S)-1-Pyrroline-5-carboxylate. L-Proline + Quinone <=> (S)-1-Pyrroline-5-carboxylate + Hydroquinone (R01253, EC 1.5.5.2). Catalysed by RHH-type transcriptional regulator, proline utilization regulon repressor / proline dehydrogenase / delta 1-pyrroline-5-carboxylate dehydrogenase: FQV43_09475.
2) (S)-1-Pyrroline-5-carboxylate <=> L-Glutamate 5-semialdehyde. L-Glutamate 5-semialdehyde <=> (S)-1-Pyrroline-5-carboxylate + H2O (R03314). Non-enzymatic.
3) L-Glutamate 5-semialdehyde => L-Glutamate. L-Glutamate 5-semialdehyde + NADP+ + H2O <=> L-Glutamate + NADPH + H+ (R13148, EC 1.2.1.88). Catalysed by RHH-type transcriptional regulator, proline utilization regulon repressor / proline dehydrogenase / delta 1-pyrroline-5-carboxylate dehydrogenase: FQV43_09475.

## Further reactions
gamma-Glutamyl-gamma-aminobutyraldehyde => 4-(L-gamma-Glutamylamino)butanoate. gamma-Glutamyl-gamma-aminobutyraldehyde + NAD+ + H2O <=> 4-(L-gamma-Glutamylamino)butanoate + NADH + H+ (R07417, EC 1.2.1.99). Catalysed by 4-(gamma-glutamylamino)butanal dehydrogenase: FQV43_04400.
gamma-Glutamyl-gamma-aminobutyraldehyde => 4-(L-gamma-Glutamylamino)butanoate. gamma-Glutamyl-gamma-aminobutyraldehyde + NADP+ + H2O <=> 4-(L-gamma-Glutamylamino)butanoate + NADPH + H+ (R07418, EC 1.2.1.99). Catalysed by 4-(gamma-glutamylamino)butanal dehydrogenase: FQV43_04400.
(S)-1-Pyrroline-5-carboxylate <=> L-Proline. L-Proline + NAD+ <=> (S)-1-Pyrroline-5-carboxylate + NADH + H+ (R01248, EC 1.5.1.2). Catalysed by pyrroline-5-carboxylate reductase: proC.
4-Guanidinobutanamide => 4-Guanidinobutanoate. 4-Guanidinobutanamide + H2O <=> 4-Guanidinobutanoate + Ammonia (R03180, EC 3.5.1.4). Catalysed by amidase: FQV43_03370.
Putrescine => 4-Aminobutyraldehyde. Putrescine + Oxygen + H2O <=> 4-Aminobutyraldehyde + Ammonia + Hydrogen peroxide (R01151, EC 1.4.3.10). Catalysed by putrescine oxidase: FQV43_08690.
Creatinine <=> Creatine. Creatinine + H2O <=> Creatine (R01884, EC 3.5.2.10). Catalysed by creatinine amidohydrolase: FQV43_09375.
Creatinine => N-Methylhydantoin. Creatinine + H2O <=> N-Methylhydantoin + Ammonia (R02922, EC 3.5.4.21). Catalysed by cytosine/creatinine deaminase: FQV43_09385; cytosine/creatinine deaminase: FQV43_09370.
L-Glutamate 5-semialdehyde => L-Glutamate. L-Glutamate 5-semialdehyde + NAD+ + H2O <=> L-Glutamate + NADH + H+ (R00245, EC 1.2.1.88). Catalysed by RHH-type transcriptional regulator, proline utilization regulon repressor / proline dehydrogenase / delta 1-pyrroline-5-carboxylate dehydrogenase: FQV43_09475.
(S)-1-Pyrroline-5-carboxylate => L-Glutamate. (S)-1-Pyrroline-5-carboxylate + NAD+ + 2 H2O <=> L-Glutamate + NADH + H+ (R00707, EC 1.2.1.88). Catalysed by RHH-type transcriptional regulator, proline utilization regulon repressor / proline dehydrogenase / delta 1-pyrroline-5-carboxylate dehydrogenase: FQV43_09475.
L-1-Pyrroline-3-hydroxy-5-carboxylate => Hydroxyproline. Hydroxyproline + NAD+ <=> L-1-Pyrroline-3-hydroxy-5-carboxylate + NADH + H+ (R03291, EC 1.5.1.2). Catalysed by pyrroline-5-carboxylate reductase: proC.
L-1-Pyrroline-3-hydroxy-5-carboxylate => Hydroxyproline. Hydroxyproline + NADP+ <=> L-1-Pyrroline-3-hydroxy-5-carboxylate + NADPH + H+ (R03293, EC 1.5.1.2). Catalysed by pyrroline-5-carboxylate reductase: proC.
L-4-Hydroxyglutamate semialdehyde => L-erythro-4-Hydroxyglutamate. L-erythro-4-Hydroxyglutamate + NADH + H+ <=> L-4-Hydroxyglutamate semialdehyde + NAD+ + H2O (R05051, EC 1.2.1.88). Catalysed by RHH-type transcriptional regulator, proline utilization regulon repressor / proline dehydrogenase / delta 1-pyrroline-5-carboxylate dehydrogenase: FQV43_09475.
L-1-Pyrroline-3-hydroxy-5-carboxylate => L-erythro-4-Hydroxyglutamate. L-1-Pyrroline-3-hydroxy-5-carboxylate + NAD+ + 2 H2O <=> L-erythro-4-Hydroxyglutamate + NADH + H+ (R04444, EC 1.2.1.88). Catalysed by RHH-type transcriptional regulator, proline utilization regulon repressor / proline dehydrogenase / delta 1-pyrroline-5-carboxylate dehydrogenase: FQV43_09475.
L-1-Pyrroline-3-hydroxy-5-carboxylate => L-erythro-4-Hydroxyglutamate. L-1-Pyrroline-3-hydroxy-5-carboxylate + NADP+ + 2 H2O <=> L-erythro-4-Hydroxyglutamate + NADPH + H+ (R04445, EC 1.2.1.88). Catalysed by RHH-type transcriptional regulator, proline utilization regulon repressor / proline dehydrogenase / delta 1-pyrroline-5-carboxylate dehydrogenase: FQV43_09475.
L-Ornithine <=> L-Proline. L-Ornithine <=> L-Proline + Ammonia (R00671, EC 4.3.1.12). Catalysed by ornithine cyclodeaminase: FQV43_03385, FQV43_03395.

## Modules complete in this genome
Proline biosynthesis, glutamate => proline (M00015)
Proline degradation, proline => glutamate (M00970)
